Fatty acid biosynthesis in Candidatus Gastranaerophilales bacterium MH_37
Subsystem of 1906168.0 (lanl/friendlyNets), a genome-scale metabolic model of Candidatus Gastranaerophilales bacterium MH_37. It holds 31 reactions and 9 genes.
The model file names no subsystems; reactions are grouped by the subsystem or pathway that their identifiers have in BiGG, VMH, KEGG or MetaCyc, so a group may be only a fragment of its pathway.

reaction | equation | compartment | EC | gene rule | PMID
rxn05334_c0: (3R)-3-Hydroxybutanoyl-[acyl-carrier-protein] hydro-lyase | (R)-3-Hydroxyoctanoyl-[acyl-carrier protein] <-> (2E)-Octenoyl-[acp] + H2O | cytosol | 2.3.1.85, 2.3.1.86, 4.2.1.58 | MCX4274590.1 | -
rxn05325_c0: Octanoyl-[acyl-carrier protein]:malonyl-CoA C-acyltransferase(decarboxylating, oxoacyl- and enoyl-reducing) | NADH + H+ + (2E)-Octenoyl-[acp] -> Octanoyl-ACP + NAD | cytosol | 1.3.1.9, 2.3.1.86 | MCX4274365.1 | -
rxn05343_c0: Octanoyl-[acyl-carrier protein]:malonyl-[acyl-carrier-protein] C-acyltransferase (decarboxylating) | Octanoyl-ACP + Malonyl-acyl-carrierprotein- -> CO2 + 3-oxodecanoyl-acp + ACP | cytosol | 2.3.1.179, 2.3.1.180, 2.3.1.41 | MCX4274604.1 | -
rxn05338_c0: (3R)-3-Hydroxydecanoyl-[acyl-carrier-protein]:NADP+ oxidoreductase | (R)-3-Hydroxydecanoyl-[acyl-carrier protein] + NADP <-> 3-oxodecanoyl-acp + NADPH + H+ | cytosol | 1.1.1.100, 2.3.1.85, 2.3.1.86 | MCX4274463.1 | -
rxn05458_c0: [Acyl-carrier-protein] acetyltransferase | hexadecanoyl-acp + CoA + H+ <-> Palmitoyl-CoA + ACP | cytosol | - | MCX4274462.1 | -
rxn05465_c0: Malonyl-CoA:[acyl-carrier-protein] S-malonyltransferase | H+ + Malonyl-CoA + ACP <-> CoA + Malonyl-acyl-carrierprotein- | cytosol | 2.3.1.39, 2.3.1.85, 2.3.1.86 | MCX4274603.1 or MCX4274462.1 | -
rxn05346_c0: butyryl-[acyl-carrier protein]:malonyl-[acyl-carrier-protein] C-acyltransferase (decarboxylating) | Butyryl-ACP + Malonyl-acyl-carrierprotein- -> 3-Oxohexanoyl-[acp] + CO2 + ACP | cytosol | 2.3.1.179, 2.3.1.180, 2.3.1.41 | MCX4274604.1 | -
rxn05337_c0: (3R)-3-Hydroxyhexanoyl-[acyl-carrier-protein]:NADP+ oxidoreductase | D-3-Hydroxyhexanoyl-[acp] + NADP <-> NADPH + 3-Oxohexanoyl-[acp] | cytosol | 1.1.1.100, 2.3.1.85, 2.3.1.86 | MCX4274463.1 | -
rxn05349_c0: acetyl-CoA:[acyl-carrier-protein] S-acetyltransferase | Acetyl-CoA + ACP <-> CoA + Acetyl-ACP | cytosol | 2.3.1.179, 2.3.1.180, 2.3.1.38 | MCX4274603.1 | -
rxn05347_c0: Acyl-[acyl-carrier-protein]:malonyl-[acyl-carrier-protein] C-acyltransferase (decarboxylating) | Acetyl-ACP + Malonyl-acyl-carrierprotein- -> CO2 + Acetoacetyl-ACP + ACP | cytosol | 2.3.1.179, 2.3.1.180, 2.3.1.41 | MCX4274604.1 | -
rxn05339_c0: (3R)-3-Hydroxybutanoyl-[acyl-carrier protein]:NADP+ oxidoreductase | NADP + (R)-3-Hydroxybutanoyl-[acyl-carrier protein] <-> NADPH + Acetoacetyl-ACP | cytosol | 1.1.1.100, 2.3.1.85, 2.3.1.86 | MCX4274463.1 | -
rxn05350_c0: hexanoyl-[acyl-carrier protein]:malonyl-[acyl-carrier-protein] C-acyltransferase (decarboxylating) | Hexanoyl-ACP + H+ + Malonyl-acyl-carrierprotein- -> 3-oxooctanoyl-acp + CO2 + ACP | cytosol | 2.3.1.179, 2.3.1.180, 2.3.1.41 | MCX4274604.1 | -
rxn05341_c0: (3R)-3-Hydroxyoctanoyl-[acyl-carrier-protein]:NADP+ oxidoreductase | NADP + (R)-3-Hydroxyoctanoyl-[acyl-carrier protein] <-> NADPH + H+ + 3-oxooctanoyl-acp | cytosol | 1.1.1.100, 2.3.1.85, 2.3.1.86 | MCX4274463.1 | -
rxn08766_c0: FabH | Acetyl-CoA + Malonyl-acyl-carrierprotein- -> Acetoacetyl-ACP + CoA + CO2 | cytosol | 2.3.1.180 | MCX4274461.1 | -
rxn05348_c0: Decanoyl-[acyl-carrier protein]:malonyl-[acyl-carrier-protein] C-acyltransferase (decarboxylating) | Decanoyl-ACP + Malonyl-acyl-carrierprotein- -> 3-oxododecanoyl-acp + CO2 + ACP | cytosol | 2.3.1.179, 2.3.1.180, 2.3.1.41 | MCX4274604.1 | -
rxn05340_c0: (3R)-3-Hydroxydodecanoyl-[acyl-carrier-protein]:NADP+ oxidoreductase | D-3-Hydroxydodecanoyl-[acp] + NADP <-> NADPH + 3-oxododecanoyl-acp | cytosol | 1.1.1.100, 2.3.1.85, 2.3.1.86 | MCX4274463.1 | -
rxn05345_c0: dodecanoyl-[acyl-carrier-protein]:malonyl-[acyl-carrier-protein] C-acyltransferase (decarboxylating) | Dodecanoyl-ACP + Malonyl-acyl-carrierprotein- -> 3-oxotetradecanoyl-acp + CO2 + ACP | cytosol | 2.3.1.179, 2.3.1.180, 2.3.1.41 | MCX4274604.1 | -
rxn05342_c0: (3R)-3-Hydroxytetradecanoyl-[acyl-carrier-protein]:NADP+ oxidoreductase | NADP + HMA <-> NADPH + 3-oxotetradecanoyl-acp | cytosol | 1.1.1.100, 2.3.1.85, 2.3.1.86 | MCX4274463.1 | -
rxn05344_c0: Tetradecanoyl-[acyl-carrier protein]:malonyl-[acyl-carrier-protein] C-acyltransferase (decarboxylating) | Myristoyl-ACP + Malonyl-acyl-carrierprotein- -> CO2 + 3-oxohexadecanoyl-acp + ACP | cytosol | 2.3.1.179, 2.3.1.180, 2.3.1.41 | MCX4274604.1 | -
rxn05336_c0: (3R)-3-Hydroxypalmitoyl-[acyl-carrier-protein]:NADP+ oxidoreductase | R-3-hydroxypalmitoyl-acyl-carrierprotein- + NADP <-> 3-oxohexadecanoyl-acp + NADPH | cytosol | 1.1.1.100, 2.3.1.85, 2.3.1.86 | MCX4274463.1 | -
rxn05329_c0: (3R)-3-Hydroxybutanoyl-[acyl-carrier-protein] hydro-lyase | (R)-3-Hydroxybutanoyl-[acyl-carrier protein] <-> But-2-enoyl-[acyl-carrier protein] + H2O | cytosol | 4.2.1.58 | MCX4274590.1 | -
rxn05322_c0: Butyryl-[acyl-carrier protein]:malonyl-CoA C-acyltransferase(decarboxylating, oxoacyl- and enoyl-reducing) | NADH + 2 H+ + But-2-enoyl-[acyl-carrier protein] -> NAD + Butyryl-ACP | cytosol | 1.3.1.9, 2.3.1.86 | MCX4274365.1 | -
rxn05327_c0: Decanoyl-[acyl-carrier protein]:malonyl-CoA C-acyltransferase(decarboxylating, oxoacyl- and enoyl-reducing) | (2E)-Decenoyl-[acp] + NADH + 2 H+ -> NAD + Decanoyl-ACP | cytosol | 1.3.1.9, 2.3.1.86 | MCX4274365.1 | -
rxn05330_c0: (3R)-3-Hydroxybutanoyl-[acyl-carrier-protein] hydro-lyase | D-3-Hydroxyhexanoyl-[acp] <-> (2E)-Hexenoyl-[acp] + H2O | cytosol | 2.3.1.85, 2.3.1.86, 4.2.1.58 | MCX4274590.1 | -
rxn05326_c0: Hexanoyl-[acyl-carrier protein]:malonyl-CoA C-acyltransferase(decarboxylating, oxoacyl- and enoyl-reducing) | NADH + H+ + (2E)-Hexenoyl-[acp] -> NAD + Hexanoyl-ACP | cytosol | 1.3.1.9, 2.3.1.86 | MCX4274365.1 | -
rxn05331_c0: (3R)-3-Hydroxybutanoyl-[acyl-carrier-protein] hydro-lyase | D-3-Hydroxydodecanoyl-[acp] <-> H2O + (2E)-Dodecenoyl-[acp] | cytosol | 2.3.1.85, 2.3.1.86, 4.2.1.58 | MCX4274590.1 | -
rxn05324_c0: Dodecanoyl-[acyl-carrier protein]:malonyl-CoA C-acyltransferase(decarboxylating, oxoacyl- and enoyl-reducing) | (2E)-Dodecenoyl-[acp] + NADH + 2 H+ -> Dodecanoyl-ACP + NAD | cytosol | 1.3.1.9, 2.3.1.86 | MCX4274365.1 | -
rxn00533_c0: Acetyl-CoA:carbon-dioxide ligase (ADP-forming) | ATP + Acetyl-CoA + H2CO3 -> ADP + Phosphate + H+ + Malonyl-CoA | cytosol | 6.4.1.2 | MCX4275389.1 or MCX4275390.1 | -
rxn05323_c0: Tetradecanoyl-[acyl-carrier protein]:malonyl-CoA C-acyltransferase(decarboxylating, oxoacyl- and enoyl-reducing) | (2E)-Tetradecenoyl-[acp] + NADH + 2 H+ -> NAD + Myristoyl-ACP | cytosol | 1.3.1.9, 2.3.1.86 | MCX4274365.1 | -
rxn05332_c0: (3R)-3-Hydroxypalmitoyl-[acyl-carrier-protein] hydro-lyase | R-3-hydroxypalmitoyl-acyl-carrierprotein- <-> H2O + (2E)-Hexadecenoyl-[acp] | cytosol | 2.3.1.85, 2.3.1.86, 4.2.1.61 | MCX4274590.1 | -
rxn05328_c0: Hexadecanoyl-[acyl-carrier protein]:malonyl-CoA C-acyltransferase(decarboxylating, oxoacyl- and enoyl-reducing) | (2E)-Hexadecenoyl-[acp] + NADH + H+ -> NAD + hexadecanoyl-acp | cytosol | 1.3.1.9, 2.3.1.86 | MCX4274365.1 | -

Genes: MCX4274590.1, MCX4274604.1, MCX4274365.1, MCX4274461.1, MCX4274462.1, MCX4274463.1, MCX4274603.1, MCX4275389.1, MCX4275390.1